# Cardiolipin Biosynthesis CL(18:1(9Z)/18:1(9Z)/16:1(9Z)/18:2(9Z,11Z)) (SMP0292049)

Organism: Mus musculus
Category: Metabolite Pathway / Metabolic

## Description
Cardiolipin (CL) is an important component of the inner mitochondrial membrane where it constitutes about 20% of the total lipid composition. It is essential for the optimal function of numerous enzymes that are involved in mitochondrial energy metabolism (Wikipedia). Cardiolipin biosynthesis occurs mainly in the mitochondria, but there also exists an alternative synthesis route for CDP-diacylglycerol that takes place in the endoplasmic reticulum. This second route may supplement this pathway. All membrane-localized enzymes are coloured dark green in the image. First, dihydroxyacetone phosphate (or glycerone phosphate) from glycolysis is used by the cytosolic enzyme glycerol-3-phosphate dehydrogenase [NAD(+)] to synthesize sn-glycerol 3-phosphate. Second, the mitochondrial outer membrane enzyme glycerol-3-phosphate acyltransferase esterifies an acyl-group to the sn-1 position of sn-glycerol 3-phosphate to form 1-acyl-sn-glycerol 3-phosphate (lysophosphatidic acid or LPA). Third, the enzyme 1-acyl-sn-glycerol-3-phosphate acyltransferase converts LPA into phosphatidic acid (PA or 1,2-diacyl-sn-glycerol 3-phosphate) by esterifying an acyl-group to the sn-2 position of the glycerol backbone. PA is then transferred to the inner mitochondrial membrane to continue cardiolipin synthesis. Fourth, magnesium-dependent phosphatidate cytidylyltransferase catalyzes the conversion of PA into CDP-diacylglycerol. Fifth, CDP-diacylglycerol--glycerol-3-phosphate 3-phosphatidyltransferase synthesizes phosphatidylglycerophosphate (PGP). Sixth, phosphatidylglycerophosphatase and protein-tyrosine phosphatase dephosphorylates PGP to form phosphatidylglycerol (PG). Last, cardiolipin synthase catalyzes the synthesis of cardiolipin by transferring a phosphatidyl group from a second CDP-diacylglycerol to PG. It requires a divalent metal cation cofactor.

## References
PMID 3027100, PMID 3755721, PMID 3015943, PMID 1721057, PMID 16682971, PMID 16141072